Transport, periplasmatic in Escherichia coli 2 4168 (part 2 of 6)
Subsystem of AGORA2 Escherichia coli 2 4168, a genome-scale metabolic model of Escherichia coli 2 4168, version 2.01. It holds 1154 reactions.

178. Release of B12 by SIMPle Diffusion, periplasmatic (CBLTDepp)
   Adenosylcobalamin [cytosol] → Adenosylcobalamin [periplasm]

179. 2-Oxoglutarate diffusion extracellular to periplasm (AKGtex)
   2-Oxoglutarate [extracellular space] ⇌ 2-Oxoglutarate [periplasm]

180. 2-oxoglutarate reversible transport via symport, periplasmatic (AKGt2rpp)
   2-Oxoglutarate [periplasm] + H+ [periplasm] ⇌ 2-Oxoglutarate [cytosol] + H+ [cytosol]

181. L-alanyl-L-aspartate diffusion extracellular to periplasm (ALAASPtex)
   L-alanyl-L-aspartate [extracellular space] ⇌ L-alanyl-L-aspartate [periplasm]

182. L-alanyl-L-aspartate transport via ABC system, periplasmatic (ALAASPabcpp)
   L-alanyl-L-aspartate [periplasm] + ATP [cytosol] + H2O [cytosol] → ADP [cytosol] + L-alanyl-L-aspartate [cytosol] + H+ [cytosol] + phosphate [cytosol]

183. L-alanyl-L-glutamine diffusion extracellular to periplasm (ALAGLNtex)
   L-alanyl-L-glutamine [extracellular space] ⇌ L-alanyl-L-glutamine [periplasm]

184. L-alanyl-L-glutamine transport via ABC system, periplasmatic (ALAGLNabcpp)
   L-alanyl-L-glutamine [periplasm] + ATP [cytosol] + H2O [cytosol] → ADP [cytosol] + L-alanyl-L-glutamine [cytosol] + H+ [cytosol] + phosphate [cytosol]

185. L-alanyl-L-glutamate diffusion extracellular to periplasm (ALAGLUtex)
   L-alanyl-L-glutamate [extracellular space] ⇌ L-alanyl-L-glutamate [periplasm]

186. L-alanyl-L-glutamate transport via ABC system, periplasmatic (ALAGLUabcpp)
   L-alanyl-L-glutamate [periplasm] + ATP [cytosol] + H2O [cytosol] → ADP [cytosol] + L-alanyl-L-glutamate [cytosol] + H+ [cytosol] + phosphate [cytosol]

187. L-alanylglycine diffusion extracellular to periplasm (ALAGLYtex)
   L-alanylglycine [extracellular space] ⇌ L-alanylglycine [periplasm]

188. L-alanylglycine transport via ABC system, periplasmatic (ALAGLYabcpp)
   L-alanylglycine [periplasm] + ATP [cytosol] + H2O [cytosol] → ADP [cytosol] + L-alanylglycine [cytosol] + H+ [cytosol] + phosphate [cytosol]

189. L-alanyl-L-histidine diffusion extracellular to periplasm (ALAHIStex)
   L-alanyl-L-histidine [extracellular space] ⇌ L-alanyl-L-histidine [periplasm]

190. L-alanyl-L-histidine transport via ABC system, periplasmatic (ALAHISabcpp)
   L-alanyl-L-histidine [periplasm] + ATP [cytosol] + H2O [cytosol] → ADP [cytosol] + L-alanyl-L-histidine [cytosol] + H+ [cytosol] + phosphate [cytosol]

191. L-alanyl-L-leucine diffusion extracellular to periplasm (ALALEUtex)
   L-alanyl-L-leucine [extracellular space] ⇌ L-alanyl-L-leucine [periplasm]

192. L-alanyl-L-leucine transport via ABC system, periplasmatic (ALALEUabcpp)
   L-alanyl-L-leucine [periplasm] + ATP [cytosol] + H2O [cytosol] → ADP [cytosol] + L-alanyl-L-leucine [cytosol] + H+ [cytosol] + phosphate [cytosol]

193. L-alanyl-L-threonine diffusion extracellular to periplasm (ALATHRtex)
   L-alanyl-L-threonine [extracellular space] ⇌ L-alanyl-L-threonine [periplasm]

194. L-alanyl-L-threonine transport via ABC system, periplasmatic (ALATHRabcpp)
   L-alanyl-L-threonine [periplasm] + ATP [cytosol] + H2O [cytosol] → ADP [cytosol] + L-alanyl-L-threonine [cytosol] + H+ [cytosol] + phosphate [cytosol]

195. D-alanine diffusion extracellular to periplasm (ALA_Dtex)
   D-alanine [extracellular space] ⇌ D-alanine [periplasm]

196. D-Alanine Transport via Proton Symport, periplasmatic (DALAt2rpp)
   D-alanine [periplasm] + H+ [periplasm] ⇌ D-alanine [cytosol] + H+ [cytosol]

197. L-alanine diffusion extracellular to periplasm (ALA_Ltex)
   L-alanine [extracellular space] ⇌ L-alanine [periplasm]

198. Transport of Alanine via Pat4, periplasmatic (ALAPAT4tepp)
   L-alanine [periplasm] ⇌ L-alanine [cytosol]

199. L-alanine transport in via proton symport, periplasmatic (ALAt2pp)
   L-alanine [periplasm] + H+ [periplasm] → L-alanine [cytosol] + H+ [cytosol]

200. Allantoin diffusion extracellular to periplasm (ALLTNtex)
   Allantoin [extracellular space] ⇌ Allantoin [periplasm]

201. Allatoin transport in via proton symport, periplasmatic (ALLTNt2rpp)
   Allantoin [periplasm] + H+ [periplasm] ⇌ Allantoin [cytosol] + H+ [cytosol]

202. 4-Hydroxyalprazolam Glucuronide diffusion extracellular to periplasm (ALPZ_4OH_GLCtex)
   4-Hydroxyalprazolam Glucuronide [extracellular space] ⇌ 4-Hydroxyalprazolam Glucuronide [periplasm]

203. Glucuronate transport in via proton symport 4-Hydroxyalprazolam Glucuronide, periplasmatic (ALPZ_4OH_GLCt2pp)
   4-Hydroxyalprazolam Glucuronide [periplasm] + H+ [periplasm] → 4-Hydroxyalprazolam Glucuronide [cytosol] + H+ [cytosol]

204. beta-glucuronidase reaction product export 4-Hydroxyalprazolam, periplasmatic (ALPZ_4OHtepp)
   4-Hydroxyalprazolam [cytosol] → 4-Hydroxyalprazolam [periplasm]

205. 4-Hydroxyalprazolam diffusion extracellular to periplasm (ALPZ_4OHtex)
   4-Hydroxyalprazolam [extracellular space] ⇌ 4-Hydroxyalprazolam [periplasm]

206. Alpha-Hydroxyalprazolam Glucuronide diffusion extracellular to periplasm (ALPZ_AOH_GLCtex)
   Alpha-Hydroxyalprazolam Glucuronide [extracellular space] ⇌ Alpha-Hydroxyalprazolam Glucuronide [periplasm]

207. Glucuronate transport in via proton symport Alpha-Hydroxyalprazolam Glucuronide, periplasmatic (ALPZ_AOH_GLCt2pp)
   Alpha-Hydroxyalprazolam Glucuronide [periplasm] + H+ [periplasm] → Alpha-Hydroxyalprazolam Glucuronide [cytosol] + H+ [cytosol]

208. beta-glucuronidase reaction product export Alpha-Hydroxyalprazolam, periplasmatic (ALPZ_AOHtepp)
   Alpha-Hydroxyalprazolam [cytosol] → Alpha-Hydroxyalprazolam [periplasm]

209. Alpha-Hydroxyalprazolam diffusion extracellular to periplasm (ALPZ_AOHtex)
   Alpha-Hydroxyalprazolam [extracellular space] ⇌ Alpha-Hydroxyalprazolam [periplasm]

210. Desmethylalfentanil Glucuronide (AM14 Glucuronide) diffusion extracellular to periplasm (AM14_GLCtex)
   Desmethylalfentanil Glucuronide (AM14 Glucuronide) [extracellular space] ⇌ Desmethylalfentanil Glucuronide (AM14 Glucuronide) [periplasm]

211. Glucuronate transport in via proton symport Desmethylalfentanil Glucuronide (AM14 Glucuronide), periplasmatic (AM14_GLCt2pp)
   Desmethylalfentanil Glucuronide (AM14 Glucuronide) [periplasm] + H+ [periplasm] → Desmethylalfentanil Glucuronide (AM14 Glucuronide) [cytosol] + H+ [cytosol]

212. beta-glucuronidase reaction product export Desmethylalfentanil (AM14), periplasmatic (AM14tepp)
   Desmethylalfentanil (AM14) [cytosol] → Desmethylalfentanil (AM14) [periplasm]

213. Desmethylalfentanil (AM14) diffusion extracellular to periplasm (AM14tex)
   Desmethylalfentanil (AM14) [extracellular space] ⇌ Desmethylalfentanil (AM14) [periplasm]

214. beta-glucuronidase reaction product export AM1c (cyclosporine), periplasmatic (AM1CCStepp)
   AM1c (cyclosporine) [cytosol] → AM1c (cyclosporine) [periplasm]

215. AM1c (cyclosporine) diffusion extracellular to periplasm (AM1CCStex)
   AM1c (cyclosporine) [extracellular space] ⇌ AM1c (cyclosporine) [periplasm]

216. AM1c-glucuronide (cyclosporine) diffusion extracellular to periplasm (AM1CGLCtex)
   AM1c-glucuronide (cyclosporine) [extracellular space] ⇌ AM1c-glucuronide (cyclosporine) [periplasm]

217. Glucuronate transport in via proton symport AM1c-glucuronide (cyclosporine), periplasmatic (AM1CGLCt2pp)
   AM1c-glucuronide (cyclosporine) [periplasm] + H+ [periplasm] → AM1c-glucuronide (cyclosporine) [cytosol] + H+ [cytosol]

218. N-(4-Hydroxyphenyl)Propanamide Glucuronide (AM5 Glucuronide) diffusion extracellular to periplasm (AM5_GLCtex)
   N-(4-Hydroxyphenyl)Propanamide Glucuronide (AM5 Glucuronide) [extracellular space] ⇌ N-(4-Hydroxyphenyl)Propanamide Glucuronide (AM5 Glucuronide) [periplasm]

219. Glucuronate transport in via proton symport N-(4-Hydroxyphenyl)Propanamide Glucuronide (AM5 Glucuronide), periplasmatic (AM5_GLCt2pp)
   N-(4-Hydroxyphenyl)Propanamide Glucuronide (AM5 Glucuronide) [periplasm] + H+ [periplasm] → N-(4-Hydroxyphenyl)Propanamide Glucuronide (AM5 Glucuronide) [cytosol] + H+ [cytosol]

220. beta-glucuronidase reaction product export N-(4-Hydroxyphenyl)Propanamide (AM5), periplasmatic (AM5tepp)
   N-(4-Hydroxyphenyl)Propanamide (AM5) [cytosol] → N-(4-Hydroxyphenyl)Propanamide (AM5) [periplasm]

221. N-(4-Hydroxyphenyl)Propanamide (AM5) diffusion extracellular to periplasm (AM5tex)
   N-(4-Hydroxyphenyl)Propanamide (AM5) [extracellular space] ⇌ N-(4-Hydroxyphenyl)Propanamide (AM5) [periplasm]

222. Desmethylnoralfentanil Glucuronide (AM6 Glucuronide) diffusion extracellular to periplasm (AM6_GLCtex)
   Desmethylnoralfentanil Glucuronide (AM6 Glucuronide) [extracellular space] ⇌ Desmethylnoralfentanil Glucuronide (AM6 Glucuronide) [periplasm]

223. Glucuronate transport in via proton symport Desmethylnoralfentanil Glucuronide (AM6 Glucuronide), periplasmatic (AM6_GLCt2pp)
   Desmethylnoralfentanil Glucuronide (AM6 Glucuronide) [periplasm] + H+ [periplasm] → Desmethylnoralfentanil Glucuronide (AM6 Glucuronide) [cytosol] + H+ [cytosol]

224. beta-glucuronidase reaction product export Desmethylnoralfentanil (AM6), periplasmatic (AM6tepp)
   Desmethylnoralfentanil (AM6) [cytosol] → Desmethylnoralfentanil (AM6) [periplasm]

225. Desmethylnoralfentanil (AM6) diffusion extracellular to periplasm (AM6tex)
   Desmethylnoralfentanil (AM6) [extracellular space] ⇌ Desmethylnoralfentanil (AM6) [periplasm]

226. Carboxylamiodarone Glucuronide (M19) diffusion extracellular to periplasm (AMIO_C_GLCtex)
   Carboxylamiodarone Glucuronide (M19) [extracellular space] ⇌ Carboxylamiodarone Glucuronide (M19) [periplasm]

227. Glucuronate transport in via proton symport Carboxylamiodarone Glucuronide (M19), periplasmatic (AMIO_C_GLCt2pp)
   Carboxylamiodarone Glucuronide (M19) [periplasm] + H+ [periplasm] → Carboxylamiodarone Glucuronide (M19) [cytosol] + H+ [cytosol]

228. beta-glucuronidase reaction product export Carboxylamiodarone (M12), periplasmatic (AMIO_Ctepp)
   Carboxylamiodarone (M12) [cytosol] → Carboxylamiodarone (M12) [periplasm]

229. Carboxylamiodarone (M12) diffusion extracellular to periplasm (AMIO_Ctex)
   Carboxylamiodarone (M12) [extracellular space] ⇌ Carboxylamiodarone (M12) [periplasm]

230. Amiodarone Glucuronide (M16) diffusion extracellular to periplasm (AMIO_GLCtex)
   Amiodarone Glucuronide (M16) [extracellular space] ⇌ Amiodarone Glucuronide (M16) [periplasm]

231. Glucuronate transport in via proton symport Amiodarone Glucuronide (M16), periplasmatic (AMIO_GLCt2pp)
   Amiodarone Glucuronide (M16) [periplasm] + H+ [periplasm] → Amiodarone Glucuronide (M16) [cytosol] + H+ [cytosol]

232. beta-glucuronidase reaction product export Amiodarone, periplasmatic (AMIOtepp)
   Amiodarone [cytosol] → Amiodarone [periplasm]

233. Amiodarone diffusion extracellular to periplasm (AMIOtex)
   Amiodarone [extracellular space] ⇌ Amiodarone [periplasm]

234. Amantadine M6 Glucuronide diffusion extracellular to periplasm (AMNTD_M6_GLCtex)
   Amantadine M6 Glucuronide [extracellular space] ⇌ Amantadine M6 Glucuronide [periplasm]

235. Glucuronate transport in via proton symport Amantadine M6 Glucuronide, periplasmatic (AMNTD_M6_GLCt2pp)
   Amantadine M6 Glucuronide [periplasm] + H+ [periplasm] → Amantadine M6 Glucuronide [cytosol] + H+ [cytosol]

236. beta-glucuronidase reaction product export Oxidation Product Of M3 M6, periplasmatic (AMNTD_M6tepp)
   Oxidation Product Of M3 M6 [cytosol] → Oxidation Product Of M3 M6 [periplasm]

237. Oxidation Product Of M3 M6 diffusion extracellular to periplasm (AMNTD_M6tex)
   Oxidation Product Of M3 M6 [extracellular space] ⇌ Oxidation Product Of M3 M6 [periplasm]

238. 4-Aminobenzoylglycine Glucuronide diffusion extracellular to periplasm (AMN_B_GLY_GLCtex)
   4-Aminobenzoylglycine Glucuronide [extracellular space] ⇌ 4-Aminobenzoylglycine Glucuronide [periplasm]

239. Glucuronate transport in via proton symport 4-Aminobenzoylglycine Glucuronide, periplasmatic (AMN_B_GLY_GLCt2pp)
   4-Aminobenzoylglycine Glucuronide [periplasm] + H+ [periplasm] → 4-Aminobenzoylglycine Glucuronide [cytosol] + H+ [cytosol]

240. beta-glucuronidase reaction product export 4-Aminobenzoylglycine, periplasmatic (AMN_B_GLYtepp)
   4-Aminobenzoylglycine [cytosol] → 4-Aminobenzoylglycine [periplasm]

241. 4-Aminobenzoylglycine diffusion extracellular to periplasm (AMN_B_GLYtex)
   4-Aminobenzoylglycine [extracellular space] ⇌ 4-Aminobenzoylglycine [periplasm]

242. 7-Amino Nitrozepam diffusion extracellular to periplasm (ANZPtex)
   7-Amino Nitrozepam [extracellular space] ⇌ 7-Amino Nitrozepam [periplasm]

243. L-arabinose diffusion extracellular to periplasm (ARAB_Ltex)
   L-arabinose [extracellular space] ⇌ L-arabinose [periplasm]

244. L-arabinose transport via ABC system, periplasmatic (ARBabcpp), EC 3.6.3.17
   L-arabinose [periplasm] + ATP [cytosol] + H2O [cytosol] → ADP [cytosol] + L-arabinose [cytosol] + H+ [cytosol] + phosphate [cytosol]

245. L-arabinose transport via proton symport, periplasmatic (ARBt2rpp)
   L-arabinose [periplasm] + H+ [periplasm] ⇌ L-arabinose [cytosol] + H+ [cytosol]

246. Arbutin diffusion extracellular to periplasm (ARBTtex)
   Arbutin [extracellular space] ⇌ Arbutin [periplasm]

247. arbutin transport via PEP:Pyr PTS, periplasmatic (ARBTptspp)
   Arbutin [periplasm] + Phosphoenolpyruvate [cytosol] → Arbutin 6-phosphate [cytosol] + Pyruvate [cytosol]

248. L-arginine diffusion extracellular to periplasm (ARG_Ltex)
   L-arginine [extracellular space] ⇌ L-arginine [periplasm]

249. Y+Lat2 Utilized Transport, periplasmatic (r1667pp)
   L-arginine [periplasm] + Ornithine [cytosol] ⇌ L-arginine [cytosol] + Ornithine [periplasm]

250. ornithine transport via ABC system, periplasmatic (ORNabcpp), EC 3.6.3.21
   ATP [cytosol] + H2O [cytosol] + Ornithine [periplasm] → ADP [cytosol] + H+ [cytosol] + Ornithine [cytosol] + phosphate [cytosol]

251. putrescine/ornithine antiporter, periplasmatic (PTRCORNt7pp)
   Ornithine [cytosol] + Putrescine [periplasm] ⇌ Ornithine [periplasm] + Putrescine [cytosol]

252. Ornithine diffusion extracellular to periplasm (ORNtex)
   Ornithine [extracellular space] ⇌ Ornithine [periplasm]

253. putrescine excretion (cytosol to extracellular), periplasmatic (PTRCtex2pp)
   Putrescine [cytosol] → Putrescine [periplasm]

254. Putrescine-ABC transport, periplasmatic (PTRCabcpp), EC 3.6.3.31
   ATP [cytosol] + H2O [cytosol] + Putrescine [periplasm] → ADP [cytosol] + H+ [cytosol] + phosphate [cytosol] + Putrescine [cytosol]

255. putrescine transport in via proton symport, periplasmatic (PTRCt2pp)
   H+ [periplasm] + Putrescine [periplasm] → H+ [cytosol] + Putrescine [cytosol]

256. Putrescine diffusion extracellular to periplasm (PTRCtex)
   Putrescine [extracellular space] ⇌ Putrescine [periplasm]

257. L-asparagine diffusion extracellular to periplasm (ASN_Ltex)
   L-asparagine [extracellular space] ⇌ L-asparagine [periplasm]

258. L-asparagine reversible transport via proton symport, periplasmatic (ASNt2rpp)
   L-asparagine [periplasm] + H+ [periplasm] ⇌ L-asparagine [cytosol] + H+ [cytosol]

259. arsenite diffusion extracellular to periplasm (ASO3tex)
   arsenite [extracellular space] ⇌ arsenite [periplasm]

260. arsenite transport via diffusion, periplasmatic (ASO3tpp)
   arsenite [periplasm] ⇌ arsenite [cytosol]

261. arsenate diffusion extracellular to periplasm (ASO4tex)
   arsenate [extracellular space] ⇌ arsenate [periplasm]

262. Arsenate transport via permease, periplasmatic (ASO4tpp)
   arsenate [periplasm] ⇌ arsenate [cytosol]

263. L-aspartate diffusion extracellular to periplasm (ASP_Ltex)
   L-aspartate [extracellular space] ⇌ L-aspartate [periplasm]

264. L-aspartate transport via ABC system, periplasmatic (ASPabcpp), EC 3.6.3.21
   L-aspartate [periplasm] + ATP [cytosol] + H2O [cytosol] → ADP [cytosol] + L-aspartate [cytosol] + H+ [cytosol] + phosphate [cytosol]

265. Aspartate transport via proton symport (2 H) irreversible, periplasmatic (ASPt2_2ipp)
   L-aspartate [periplasm] + 2 H+ [periplasm] → L-aspartate [cytosol] + 2 H+ [cytosol]

266. L-asparate transport via proton symport (3 H), periplasmatic (ASPt2_3pp)
   L-aspartate [periplasm] + 3 H+ [periplasm] → L-aspartate [cytosol] + 3 H+ [cytosol]

267. beta-glucuronidase reaction product export atorvastatin-acid, periplasmatic (ATVACIDtepp)
   atorvastatin-acid [cytosol] → atorvastatin-acid [periplasm]

268. atorvastatin-acid diffusion extracellular to periplasm (ATVACIDtex)
   atorvastatin-acid [extracellular space] ⇌ atorvastatin-acid [periplasm]

269. atorvastatin-acyl-glucuronide / G2 diffusion extracellular to periplasm (ATVACYLGLUCtex)
   atorvastatin-acyl-glucuronide / G2 [extracellular space] ⇌ atorvastatin-acyl-glucuronide / G2 [periplasm]

270. Glucuronate transport in via proton symport atorvastatin-acyl-glucuronide / G2, periplasmatic (ATVACYLGLUCt2pp)
   atorvastatin-acyl-glucuronide / G2 [periplasm] + H+ [periplasm] → atorvastatin-acyl-glucuronide / G2 [cytosol] + H+ [cytosol]

271. atorvastatin-ether-glucuronide -G1 diffusion extracellular to periplasm (ATVETHGLUCtex)
   atorvastatin-ether-glucuronide -G1 [extracellular space] ⇌ atorvastatin-ether-glucuronide -G1 [periplasm]

272. Glucuronate transport in via proton symport atorvastatin-ether-glucuronide -G1, periplasmatic (ATVETHGLUCt2pp)
   atorvastatin-ether-glucuronide -G1 [periplasm] + H+ [periplasm] → atorvastatin-ether-glucuronide -G1 [cytosol] + H+ [cytosol]

273. atorvastatin-lactone-ether-glucuronide / G3 diffusion extracellular to periplasm (ATVLACGLUCtex)
   atorvastatin-lactone-ether-glucuronide / G3 [extracellular space] ⇌ atorvastatin-lactone-ether-glucuronide / G3 [periplasm]

274. Glucuronate transport in via proton symport atorvastatin-lactone-ether-glucuronide / G3, periplasmatic (ATVLACGLUCt2pp)
   atorvastatin-lactone-ether-glucuronide / G3 [periplasm] + H+ [periplasm] → atorvastatin-lactone-ether-glucuronide / G3 [cytosol] + H+ [cytosol]

275. beta-glucuronidase reaction product export atorvastatin-lactone, periplasmatic (ATVLACtepp)
   atorvastatin-lactone [cytosol] → atorvastatin-lactone [periplasm]

276. atorvastatin-lactone diffusion extracellular to periplasm (ATVLACtex)
   atorvastatin-lactone [extracellular space] ⇌ atorvastatin-lactone [periplasm]

277. Bis-(P-Hydroxy-Phenyl)-Pyridyl-2-Methane Glucuronide diffusion extracellular to periplasm (BHPM_GLCtex)
   Bis-(P-Hydroxy-Phenyl)-Pyridyl-2-Methane Glucuronide [extracellular space] ⇌ Bis-(P-Hydroxy-Phenyl)-Pyridyl-2-Methane Glucuronide [periplasm]

278. Glucuronate transport in via proton symport Bis-(P-Hydroxy-Phenyl)-Pyridyl-2-Methane Glucuronide, periplasmatic (BHPM_GLCt2pp)
   Bis-(P-Hydroxy-Phenyl)-Pyridyl-2-Methane Glucuronide [periplasm] + H+ [periplasm] → Bis-(P-Hydroxy-Phenyl)-Pyridyl-2-Methane Glucuronide [cytosol] + H+ [cytosol]

279. beta-glucuronidase reaction product export (Bis-(P-Hydroxyphenyl)-Pyridyl-2-Methane, periplasmatic (BHPMtepp)
   (Bis-(P-Hydroxyphenyl)-Pyridyl-2-Methane [cytosol] → (Bis-(P-Hydroxyphenyl)-Pyridyl-2-Methane [periplasm]

280. (Bis-(P-Hydroxyphenyl)-Pyridyl-2-Methane diffusion extracellular to periplasm (BHPMtex)
   (Bis-(P-Hydroxyphenyl)-Pyridyl-2-Methane [extracellular space] ⇌ (Bis-(P-Hydroxyphenyl)-Pyridyl-2-Methane [periplasm]

281. beta-glucuronidase reaction product export BILR 355, periplasmatic (BILR_355tepp)
   BILR 355 [cytosol] → BILR 355 [periplasm]

282. BILR 355 diffusion extracellular to periplasm (BILR_355tex)
   BILR 355 [extracellular space] ⇌ BILR 355 [periplasm]

283. BILR M10 diffusion extracellular to periplasm (BILR_M10tex)
   BILR M10 [extracellular space] ⇌ BILR M10 [periplasm]

284. Glucuronate transport in via proton symport BILR M10, periplasmatic (BILR_M10t2pp)
   BILR M10 [periplasm] + H+ [periplasm] → BILR M10 [cytosol] + H+ [cytosol]

285. BILR M12 diffusion extracellular to periplasm (BILR_M12tex)
   BILR M12 [extracellular space] ⇌ BILR M12 [periplasm]

286. Glucuronate transport in via proton symport BILR M12, periplasmatic (BILR_M12t2pp)
   BILR M12 [periplasm] + H+ [periplasm] → BILR M12 [cytosol] + H+ [cytosol]

287. beta-glucuronidase reaction product export BILR M14, periplasmatic (BILR_M14tepp)
   BILR M14 [cytosol] → BILR M14 [periplasm]

288. BILR M14 diffusion extracellular to periplasm (BILR_M14tex)
   BILR M14 [extracellular space] ⇌ BILR M14 [periplasm]

289. BILR M15 diffusion extracellular to periplasm (BILR_M15tex)
   BILR M15 [extracellular space] ⇌ BILR M15 [periplasm]

290. Glucuronate transport in via proton symport BILR M15, periplasmatic (BILR_M15t2pp)
   BILR M15 [periplasm] + H+ [periplasm] → BILR M15 [cytosol] + H+ [cytosol]

291. BILR M16 diffusion extracellular to periplasm (BILR_M16tex)
   BILR M16 [extracellular space] ⇌ BILR M16 [periplasm]

292. Glucuronate transport in via proton symport BILR M16, periplasmatic (BILR_M16t2pp)
   BILR M16 [periplasm] + H+ [periplasm] → BILR M16 [cytosol] + H+ [cytosol]

293. beta-glucuronidase reaction product export BILR M7, periplasmatic (BILR_M7tepp)
   BILR M7 [cytosol] → BILR M7 [periplasm]

294. BILR M7 diffusion extracellular to periplasm (BILR_M7tex)
   BILR M7 [extracellular space] ⇌ BILR M7 [periplasm]

295. Bosentan Glucuronide diffusion extracellular to periplasm (BSN_GLCtex)
   Bosentan Glucuronide [extracellular space] ⇌ Bosentan Glucuronide [periplasm]

296. Glucuronate transport in via proton symport Bosentan Glucuronide, periplasmatic (BSN_GLCt2pp)
   Bosentan Glucuronide [periplasm] + H+ [periplasm] → Bosentan Glucuronide [cytosol] + H+ [cytosol]

297. beta-glucuronidase reaction product export Bosentan, periplasmatic (BSNtepp)
   Bosentan [cytosol] → Bosentan [periplasm]

298. Bosentan diffusion extracellular to periplasm (BSNtex)
   Bosentan [extracellular space] ⇌ Bosentan [periplasm]

299. Biotin diffusion extracellular to periplasm (BTNtex)
   Biotin [extracellular space] ⇌ Biotin [periplasm]

300. Biotin uptake via permease (reversible), periplasmatic (BTNT5rpp)
   Biotin [periplasm] ⇌ Biotin [cytosol]

301. butanesulfonate diffusion extracellular to periplasm (BUTSO3tex)
   butanesulfonate [extracellular space] ⇌ butanesulfonate [periplasm]

302. butanesulfonate transport via ABC system, periplasmatic (BUTSO3abcpp)
   ATP [cytosol] + butanesulfonate [periplasm] + H2O [cytosol] → ADP [cytosol] + butanesulfonate [cytosol] + H+ [cytosol] + phosphate [cytosol]

303. butyrate diffusion extracellular to periplasm (BUTtex)
   Butyrate [extracellular space] ⇌ Butyrate [periplasm]

304. Butyrate Transport via Proton Symport, Reversible, periplasmatic (BUTt2rpp)
   Butyrate [periplasm] + H+ [periplasm] ⇌ Butyrate [cytosol] + H+ [cytosol]

305. Benzamide transport via proton symport, periplasm (BZAMt2rpp)
   Benzamide [periplasm] + H+ [periplasm] ⇌ Benzamide [cytosol] + H+ [cytosol]

306. Benzoic Acid Glucuronide diffusion extracellular to periplasm (BZ_GLCtex)
   Benzoic Acid Glucuronide [extracellular space] ⇌ Benzoic Acid Glucuronide [periplasm]

307. Glucuronate transport in via proton symport Benzoic Acid Glucuronide, periplasmatic (BZ_GLCt2pp)
   Benzoic Acid Glucuronide [periplasm] + H+ [periplasm] → Benzoic Acid Glucuronide [cytosol] + H+ [cytosol]

308. beta-glucuronidase reaction product export Benzoate, periplasmatic (BZtepp)
   benzoate [cytosol] → benzoate [periplasm]

309. benzoate diffusion extracellular to periplasm (BZtex)
   benzoate [extracellular space] ⇌ benzoate [periplasm]

310. chenodeoxycholate diffusion extracellular to periplasm (C02528tex)
   chenodeoxycholate [extracellular space] ⇌ chenodeoxycholate [periplasm]

311. Bile acid transport, chenodeoxycholate, periplasmatic (BIACt2pp)
   chenodeoxycholate [periplasm] + H+ [periplasm] ⇌ chenodeoxycholate [cytosol] + H+ [cytosol]

312. calcium(2+) diffusion extracellular to periplasm (CA2tex), EC 3.6.3.8
   calcium(2+) [extracellular space] ⇌ calcium(2+) [periplasm]

313. Calcium transport via proton antiport, irreversible, periplasmatic (CAt4ipp)
   calcium(2+) [periplasm] + H+ [cytosol] → calcium(2+) [cytosol] + H+ [periplasm]

314. S-carboxy ibuprofen glucuronide diffusion extracellular to periplasm (CARIBUPGLU_Stex)
   S-carboxy ibuprofen glucuronide [extracellular space] ⇌ S-carboxy ibuprofen glucuronide [periplasm]

315. Glucuronate transport in via proton symport (in),S-carboxy ibuprofen glucuronide, periplasmatic (CARIBUPGLU_St2pp)
   S-carboxy ibuprofen glucuronide [periplasm] + H+ [periplasm] → S-carboxy ibuprofen glucuronide [cytosol] + H+ [cytosol]

316. beta-glucuronidase reaction product export,S-carboxy ibuprofen, periplasmatic (CARIBUP_Stepp)
   S-carboxy ibuprofen [cytosol] → S-carboxy ibuprofen [periplasm]

317. S-carboxy ibuprofen diffusion extracellular to periplasm (CARIBUP_Stex)
   S-carboxy ibuprofen [extracellular space] ⇌ S-carboxy ibuprofen [periplasm]

318. Cob(I)alamin diffusion extracellular to periplasm (CBL1tex)
   Cob(I)alamin [extracellular space] ⇌ Cob(I)alamin [periplasm]

319. Cob(1)alamin transport via ABC system, periplasmatic (CBL1abcpp), EC 3.6.3.33
   ATP [cytosol] + Cob(I)alamin [periplasm] + H2O [cytosol] → ADP [cytosol] + Cob(I)alamin [cytosol] + H+ [cytosol] + phosphate [cytosol]

320. Cobalamin secretion, periplasmatic (CBl1tepp)
   Cob(I)alamin [cytosol] → Cob(I)alamin [periplasm]

321. Cob(II)alamin diffusion extracellular to periplasm (CBL2tex)
   Cob(II)alamin [extracellular space] ⇌ Cob(II)alamin [periplasm]

322. Cob(II)alamin transport via ABC system, periplasmatic (CBL2abcpp)
   ATP [cytosol] + Cob(II)alamin [periplasm] + H2O [cytosol] → ADP [cytosol] + Cob(II)alamin [cytosol] + H+ [cytosol] + phosphate [cytosol]

323. Carbamazepine Glucuronide diffusion extracellular to periplasm (CBZ_GLCtex)
   Carbamazepine Glucuronide [extracellular space] ⇌ Carbamazepine Glucuronide [periplasm]

324. Glucuronate transport in via proton symport Carbamazepine Glucuronide, periplasmatic (CBZ_GLCt2pp)
   Carbamazepine Glucuronide [periplasm] + H+ [periplasm] → Carbamazepine Glucuronide [cytosol] + H+ [cytosol]

325. beta-glucuronidase reaction product export Carbamazepine, periplasmatic (CBZtepp)
   Carbamazepine [cytosol] → Carbamazepine [periplasm]

326. Carbamazepine diffusion extracellular to periplasm (CBZtex)
   Carbamazepine [extracellular space] ⇌ Carbamazepine [periplasm]

327. cadmium transport out via ABC system, periplasmatic (CD2abc1pp)
   ATP [cytosol] + Cadmium [cytosol] + H2O [cytosol] → ADP [cytosol] + Cadmium [periplasm] + H+ [cytosol] + phosphate [cytosol]

328. Cadmium diffusion extracellular to periplasm (CD2tex)
   Cadmium [extracellular space] ⇌ Cadmium [periplasm]

329. CD6168 Glucuronide diffusion extracellular to periplasm (CD6168_GLCtex)
   CD6168 Glucuronide [extracellular space] ⇌ CD6168 Glucuronide [periplasm]

330. Glucuronate transport in via proton symport CD6168 Glucuronide, periplasmatic (CD6168_GLCt2pp)
   CD6168 Glucuronide [periplasm] + H+ [periplasm] → CD6168 Glucuronide [cytosol] + H+ [cytosol]

331. beta-glucuronidase reaction product export CD6168, periplasmatic (CD6168tepp)
   CD6168 [cytosol] → CD6168 [periplasm]

332. CD6168 diffusion extracellular to periplasm (CD6168tex)
   CD6168 [extracellular space] ⇌ CD6168 [periplasm]

333. L-cysteinylglycine diffusion extracellular to periplasm (CGLYtex)
   L-cysteinylglycine [extracellular space] ⇌ L-cysteinylglycine [periplasm]

334. L-cysteinylglycine transport via ABC system, periplasmatic (CGLYabcpp)
   ATP [cytosol] + L-cysteinylglycine [periplasm] + H2O [cytosol] → ADP [cytosol] + L-cysteinylglycine [cytosol] + H+ [cytosol] + phosphate [cytosol]

335. Chloramphenicol 3-Glucuronide diffusion extracellular to periplasm (CHLPHNCL_GLCtex)
   Chloramphenicol 3-Glucuronide [extracellular space] ⇌ Chloramphenicol 3-Glucuronide [periplasm]

336. Glucuronate transport in via proton symport Chloramphenicol 3-Glucuronide, periplasmatic (CHLPHNCL_GLCt2pp)
   Chloramphenicol 3-Glucuronide [periplasm] + H+ [periplasm] → Chloramphenicol 3-Glucuronide [cytosol] + H+ [cytosol]

337. beta-glucuronidase reaction product export Chloramphenicol, periplasmatic (CHLPHNCLtepp)
   Chloramphenicol [cytosol] → Chloramphenicol [periplasm]

338. Chloramphenicol diffusion extracellular to periplasm (CHLPHNCLtex)
   Chloramphenicol [extracellular space] ⇌ Chloramphenicol [periplasm]

339. Cholate diffusion extracellular to periplasm (CHOLATEtex)
   Cholate [extracellular space] ⇌ Cholate [periplasm]

340. Bile acid transport, cholate, periplasmatic (BIACt1pp)
   Cholate [periplasm] + H+ [periplasm] ⇌ Cholate [cytosol] + H+ [cytosol]

341. Choline diffusion extracellular to periplasm (CHOLtex)
   Choline [extracellular space] ⇌ Choline [periplasm]

342. choline transport via proton symport, reversible, periplasmatic (CHLt2rpp)
   Choline [periplasm] + H+ [periplasm] ⇌ Choline [cytosol] + H+ [cytosol]

343. Citrate diffusion extracellular to periplasm (CITtex)
   Citrate [extracellular space] ⇌ Citrate [periplasm]

344. Citrate transport via succinate antiport, periplasmatic (CITt7pp)
   Citrate [periplasm] + Succinate [cytosol] ⇌ Citrate [cytosol] + Succinate [periplasm]

345. succinate transport via proton symport (2 H), periplasmatic (SUCCt2_2pp)
   2 H+ [periplasm] + Succinate [periplasm] → 2 H+ [cytosol] + Succinate [cytosol]

346. Succinate transport via diffusion, periplasmatic (SUCCtpp)
   Succinate [cytosol] ⇌ Succinate [periplasm]

347. Succintate transport via proton symport (3 H), periplasmatic (SUCCt2_3pp)
   3 H+ [periplasm] + Succinate [periplasm] → 3 H+ [cytosol] + Succinate [cytosol]

348. Succinate diffusion extracellular to periplasm (SUCCtex)
   Succinate [extracellular space] ⇌ Succinate [periplasm]

349. Carboxycelecoxib Glucuronide diffusion extracellular to periplasm (CLCXB_C_GLCtex)
   Carboxycelecoxib Glucuronide [extracellular space] ⇌ Carboxycelecoxib Glucuronide [periplasm]

350. Glucuronate transport in via proton symport Carboxycelecoxib Glucuronide, periplasmatic (CLCXB_C_GLCt2pp)
   Carboxycelecoxib Glucuronide [periplasm] + H+ [periplasm] → Carboxycelecoxib Glucuronide [cytosol] + H+ [cytosol]

351. beta-glucuronidase reaction product export Carboxycelecoxib, periplasmatic (CLCXB_Ctepp)
   Carboxycelecoxib [cytosol] → Carboxycelecoxib [periplasm]

352. Carboxycelecoxib diffusion extracellular to periplasm (CLCXB_Ctex)
   Carboxycelecoxib [extracellular space] ⇌ Carboxycelecoxib [periplasm]

353. Celecoxib Glucuronide diffusion extracellular to periplasm (CLCXB_GLCtex)
   Celecoxib Glucuronide [extracellular space] ⇌ Celecoxib Glucuronide [periplasm]

354. Glucuronate transport in via proton symport Celecoxib Glucuronide, periplasmatic (CLCXB_GLCt2pp)
   Celecoxib Glucuronide [periplasm] + H+ [periplasm] → Celecoxib Glucuronide [cytosol] + H+ [cytosol]

355. beta-glucuronidase reaction product export Celecoxib, periplasmatic (CLCXBtepp)
   Celecoxib [cytosol] → Celecoxib [periplasm]

356. Celecoxib diffusion extracellular to periplasm (CLCXBtex)
   Celecoxib [extracellular space] ⇌ Celecoxib [periplasm]

357. beta-glucuronidase reaction product export Clopidogrel Carboxylic Acid, periplasmatic (CLOBI_Ctepp)
   Clopidogrel Carboxylic Acid [cytosol] → Clopidogrel Carboxylic Acid [periplasm]

358. Clopidogrel Carboxylic Acid diffusion extracellular to periplasm (CLOBI_Ctex)
   Clopidogrel Carboxylic Acid [extracellular space] ⇌ Clopidogrel Carboxylic Acid [periplasm]

359. Clopidogrel Acyl-Beta-D-Glucuronide diffusion extracellular to periplasm (CLOBI_GLCtex)
   Clopidogrel Acyl-Beta-D-Glucuronide [extracellular space] ⇌ Clopidogrel Acyl-Beta-D-Glucuronide [periplasm]

360. Glucuronate transport in via proton symport Clopidogrel Acyl-Beta-D-Glucuronide, periplasmatic (CLOBI_GLCt2pp)
   Clopidogrel Acyl-Beta-D-Glucuronide [periplasm] + H+ [periplasm] → Clopidogrel Acyl-Beta-D-Glucuronide [cytosol] + H+ [cytosol]

361. Chloride diffusion extracellular to periplasm (CLtex)
   Chloride [extracellular space] ⇌ Chloride [periplasm]

362. Major Facilitator(MFS) TCDB:2.A.1.14.6, periplasmatic (r2137pp)
   Chloride [periplasm] ⇌ Chloride [cytosol]

363. carbon dioxide diffusion extracellular to periplasm (CO2tex)
   CO2 [extracellular space] ⇌ CO2 [periplasm]

364. CO2 Transporter via Diffusion, periplasmatic (CO2tpp)
   CO2 [periplasm] ⇌ CO2 [cytosol]

365. Co2+ diffusion extracellular to periplasm (COBALT2tex)
   Co2+ [extracellular space] ⇌ Co2+ [periplasm]

366. cobalt transport in/out via permease (no H+), periplasmatic (COBALTt5pp)
   Co2+ [cytosol] ⇌ Co2+ [periplasm]

367. L-Carnitine diffusion extracellular to periplasm (CRNtex)
   L-Carnitine [extracellular space] ⇌ L-Carnitine [periplasm]

368. Carnitine/butyrobetaine antiporter, periplasmatic (CRNt7pp)
   L-Carnitine [periplasm] + gamma-butyrobetaine [cytosol] ⇌ L-Carnitine [cytosol] + gamma-butyrobetaine [periplasm]

369. gamma-butyrobetaine diffusion extracellular to periplasm (GBBTNtex)
   gamma-butyrobetaine [extracellular space] ⇌ gamma-butyrobetaine [periplasm]

370. beta-glucuronidase reaction product export cerivastatin-M1, periplasmatic (CRVSM1tepp)
   cerivastatin-M1 [cytosol] → cerivastatin-M1 [periplasm]

371. cerivastatin-M1 diffusion extracellular to periplasm (CRVSM1tex)
   cerivastatin-M1 [extracellular space] ⇌ cerivastatin-M1 [periplasm]

372. beta-glucuronidase reaction product export cerivastatin-M23, periplasmatic (CRVSM23tepp)
   cerivastatin-M23 [cytosol] → cerivastatin-M23 [periplasm]

373. cerivastatin-M23 diffusion extracellular to periplasm (CRVSM23tex)
   cerivastatin-M23 [extracellular space] ⇌ cerivastatin-M23 [periplasm]

374. cytosine diffusion extracellular to periplasm (CSNtex)
   cytosine [extracellular space] ⇌ cytosine [periplasm]

375. cytosine transport in via proton symport, periplasmatic (CSNt2pp)
   cytosine [periplasm] + H+ [periplasm] → cytosine [cytosol] + H+ [cytosol]

376. crotonobetaine diffusion extracellular to periplasm (CTBTtex)
   crotonobetaine [extracellular space] ⇌ crotonobetaine [periplasm]